Calvin-Benson-Bassham cycle in an organism or community that the file does not name
Subsystem of SRR22360834_bin.7 (ParkinsonLab/Chicken_microbiome), a genome-scale metabolic model of an organism or community that the file does not name. It holds 8 reactions and 3 genes.

1. D-Fructose-1,6-bisphosphate 1-phosphohydrolase, EC 3.1.3.11
   H2O + D-fructose-1,6-bisphosphate -> Phosphate + D-fructose-6-phosphate  (cytosol)
   Genes: k141_77523_1179_3029
   KEGG R00762; MetaNetX MNXR106670

2. D-Glyceraldehyde-3-phosphate:NADP+ oxidoreductase(phosphorylating), EC 1.2.1.13
   H+ + NADPH + 1,3-Bisphospho-D-glycerate -> Phosphate + NADP + Glyceraldehyde3-phosphate  (cytosol)
   Genes: k141_7615_1994_2998
   KEGG R01063; MetaNetX MNXR100041

3. D-fructose-1,6-bisphosphate D-glyceraldehyde-3-phosphate-lyase (glycerone-phosphate-forming), EC 4.1.2.13, 4.1.2.7
   D-fructose-1,6-bisphosphate <-> Glycerone-phosphate + Glyceraldehyde3-phosphate  (cytosol)
   Genes: k141_26815_2447_1527
   KEGG R01068; MetaNetX MNXR99459

4. Sedoheptulose 1,7-bisphosphate D-glyceraldehyde-3-phosphate-lyase, EC 4.1.2.13, 4.1.2.7
   Sedoheptulose 1,7-bisphosphate <-> Glycerone-phosphate + D-Erythrose4-phosphate  (cytosol)
   Genes: k141_26815_2447_1527
   KEGG R01829; MetaNetX MNXR99461

5. D-Fructose 1-phosphate D-glyceraldehyde-3-phosphate-lyase, EC 4.1.2.13, 4.1.2.7
   D-fructose-1-phosphate <-> Glycerone-phosphate + D-Glyceraldehyde  (cytosol)
   Genes: k141_26815_2447_1527
   KEGG R02568; MetaNetX MNXR99460

6. beta-D-fructose-1,6-bisphosphate D-glyceraldehyde-3-phosphate-lyase (glycerone-phosphate-forming), EC 4.1.2.13, 4.1.2.7
   1,6-di-O-phosphonato-beta-D-fructofuranose <-> Glycerone-phosphate + Glyceraldehyde3-phosphate  (cytosol)
   Genes: k141_26815_2447_1527

7. beta-D-Fructose 1,6-bisphosphate 1-phosphohydrolase, EC 3.1.3.11
   H2O + 1,6-di-O-phosphonato-beta-D-fructofuranose -> Phosphate + 6-O-phosphonato-beta-D-fructofuranose  (cytosol)
   Genes: k141_77523_1179_3029

8. Fructose-bisphosphatase, EC 3.1.3.11
   H2O + 1,6-di-O-phosphonato-beta-D-fructofuranose -> Phosphate + D-fructose-6-phosphate  (cytosol)
   Genes: k141_77523_1179_3029